filtered-Reactions.tbl (DriesClose/Validation-PaRMMoSaHN): pyruvate fermentation to acetone
Organism: an organism or community that the file does not name
3 reactions and 4 genes.

1. Acetyl-CoA:acetyl-CoA C-acetyltransferase (rxn00178_c0), EC 2.3.1.16, 2.3.1.9
   2 Acetyl-CoA ⇌ CoA + Acetoacetyl-CoA  (cytosol)
   Genes: BCPNCO_14705 or BCPNCO_19510
   KEGG R00238; MetaNetX MNXR95194

2. butanoyl-CoA:acetyl-CoA C-butanoyltransferase (rxn00874_c0), EC 2.3.1.9, 2.3.1.16
   Acetyl-CoA + Butyryl-CoA ⇌ CoA + 3-Oxohexanoyl-CoA  (cytosol)
   Genes: BCPNCO_14705 or BCPNCO_19510
   KEGG R01177; MetaNetX MNXR95196

3. pyruvate ferredoxin oxidoreductase (rxn05938_c0), EC 1.2.7.1
   H+ + CO2 + Acetyl-CoA + 2 Reducedferredoxin ⇌ Pyruvate + CoA + 2 Oxidizedferredoxin  (cytosol)
   Genes: BCPNCO_11425 or BCPNCO_12770